Nucleotide metabolism - Streptomyces lincolnensis
KEGG pathway sls01232
Organism: Streptomyces lincolnensis (Prokaryotes > Bacteria > Actinomycetota > Streptomyces)
The steps and any description are KEGG's general ones. This genome's genes are matched to them by orthology.
Class: Pathway map

[Deoxyribonucleotide biosynthesis, ADP/GDP/CDP/UDP => dATP/dGTP/dCTP/dUTP (module M00053, complete in this genome)]
1. ADP => dADP. dADP + Thioredoxin disulfide + H2O <=> Thioredoxin + ADP (R02017, EC 1.17.4.1). Catalysed by ribonucleoside-diphosphate reductase alpha chain: SLINC_5619, SLINC_6216; ribonucleoside-diphosphate reductase beta chain: SLINC_5618.
2. dADP <=> dATP. ATP + dADP <=> ADP + dATP (R01137, EC 2.7.4.6). Catalysed by nucleoside-diphosphate kinase: SLINC_3018.
3. New starting compound: GDP => dGDP. dGDP + Thioredoxin disulfide + H2O <=> GDP + Thioredoxin (R02019, EC 1.17.4.1). Catalysed by ribonucleoside-diphosphate reductase alpha chain: SLINC_5619, SLINC_6216; ribonucleoside-diphosphate reductase beta chain: SLINC_5618.
4. dGDP <=> dGTP. ATP + dGDP <=> ADP + dGTP (R01857, EC 2.7.4.6). Catalysed by nucleoside-diphosphate kinase: SLINC_3018.
5. New starting compound: CDP => dCDP. dCDP + Thioredoxin disulfide + H2O <=> Thioredoxin + CDP (R02024, EC 1.17.4.1). Catalysed by ribonucleoside-diphosphate reductase alpha chain: SLINC_5619, SLINC_6216; ribonucleoside-diphosphate reductase beta chain: SLINC_5618.
6. dCDP <=> dCTP. ATP + dCDP <=> ADP + dCTP (R02326, EC 2.7.4.6). Catalysed by nucleoside-diphosphate kinase: SLINC_3018.
7. New starting compound: UDP <=> dUDP. dUDP + Thioredoxin disulfide + H2O <=> Thioredoxin + UDP (R02018, EC 1.17.4.1). Catalysed by ribonucleoside-diphosphate reductase alpha chain: SLINC_5619, SLINC_6216; ribonucleoside-diphosphate reductase beta chain: SLINC_5618.
8. dUDP <=> dUTP. ATP + dUDP <=> ADP + dUTP (R02331, EC 2.7.4.6). Catalysed by nucleoside-diphosphate kinase: SLINC_3018.

[Pyrimidine deoxyribonucleotide biosynthesis, UDP => dTTP (module M00938, complete in this genome)]
1. UDP <=> dUDP. Reaction R02018 (SLINC_5619, SLINC_6216, SLINC_5618), as in step 7 of module M00053.
2. dUDP <=> dUTP. Reaction R02331 (SLINC_3018), as in step 8 of module M00053.
3. dUTP => dUMP. dUTP + H2O <=> dUMP + Diphosphate (R02100, EC 3.6.1.23). Catalysed by dUTP diphosphatase: SLINC_6273.
4. dUMP => dTMP. 5,10-Methylenetetrahydrofolate + dUMP + NADPH + H+ <=> Tetrahydrofolate + dTMP + NADP+ (R06613, EC 2.1.1.148). Catalysed by thymidylate synthase (FAD): SLINC_6154.
5. dTMP => dTDP. ATP + dTMP <=> ADP + dTDP (R02094, EC 2.7.4.9). Catalysed by dTMP kinase: SLINC_4703.
6. dTDP <=> dTTP. ATP + dTDP <=> ADP + dTTP (R02093, EC 2.7.4.6). Catalysed by nucleoside-diphosphate kinase: SLINC_3018.

[Guanine ribonucleotide biosynthesis, IMP => GDP,GTP (module M00050, complete in this genome)]
1. IMP => Xanthosine 5'-phosphate. IMP + NAD+ + H2O <=> Xanthosine 5'-phosphate + NADH + H+ (R01130, EC 1.1.1.205). Catalysed by IMP dehydrogenase: SLINC_5135, SLINC_5136.
2. Xanthosine 5'-phosphate => GMP. ATP + Xanthosine 5'-phosphate + Ammonia <=> AMP + Diphosphate + GMP (R01230, EC 6.3.5.2). Catalysed by GMP synthase (glutamine-hydrolysing): SLINC_5151. Alternatively: ATP + Xanthosine 5'-phosphate + L-Glutamine + H2O <=> AMP + Diphosphate + GMP + L-Glutamate (R01231, EC 6.3.5.2). Catalysed by GMP synthase (glutamine-hydrolysing): SLINC_5151.
3. GMP <=> GDP. ATP + GMP <=> ADP + GDP (R00332, EC 2.7.4.8). Catalysed by guanylate kinase: SLINC_1661.
4. GDP <=> GTP. ATP + GDP <=> ADP + GTP (R00330, EC 2.7.4.6). Catalysed by nucleoside-diphosphate kinase: SLINC_3018.

[Pyrimidine ribonucleotide biosynthesis, UMP => UDP/UTP,CDP/CTP (module M00052, complete in this genome)]
1. UMP <=> UDP. ATP + UMP <=> ADP + UDP (R00158, EC 2.7.4.22). Catalysed by uridylate kinase: SLINC_6055.
2. UDP <=> UTP. ATP + UDP <=> ADP + UTP (R00156, EC 2.7.4.6). Catalysed by nucleoside-diphosphate kinase: SLINC_3018.
3. UTP => CTP. ATP + UTP + Ammonia <=> ADP + Orthophosphate + CTP (R00571, EC 6.3.4.2). Catalysed by CTP synthase: SLINC_2036. Alternatively: ATP + UTP + L-Glutamine + H2O <=> ADP + Orthophosphate + CTP + L-Glutamate (R00573, EC 6.3.4.2). Catalysed by CTP synthase: SLINC_2036.
4. CTP <=> CDP. ATP + CDP <=> ADP + CTP (R00570, EC 2.7.4.6). Catalysed by nucleoside-diphosphate kinase: SLINC_3018.

[Adenine ribonucleotide degradation, AMP => Urate (module M00958, complete in this genome)]
1. AMP => IMP. Reaction R00181. No gene is listed for this step.
2. IMP => Inosine. IMP + H2O <=> Inosine + Orthophosphate (R01126, EC 3.1.3.5). Catalysed by 5'-nucleotidase: SLINC_3974; 5'-nucleotidase: SLINC_3263; 5'-nucleotidase / UDP-sugar diphosphatase: SLINC_4544.
3. From the substrate of step 1: AMP => Adenosine. AMP + H2O <=> Adenosine + Orthophosphate (R00183, EC 3.1.3.5). Catalysed by 5'-nucleotidase: SLINC_3974; 5'-nucleotidase: SLINC_3263; 5'-nucleotidase / UDP-sugar diphosphatase: SLINC_4544.
4. Adenosine => Inosine. Adenosine + H2O <=> Inosine + Ammonia (R01560, EC 3.5.4.4). Catalysed by adenosine deaminase: SLINC_0522, SLINC_5014, SLINC_5285; purine-nucleoside/S-methyl-5'-thioadenosine phosphorylase / adenosine deaminase: SLINC_2411.
5. Inosine <=> Hypoxanthine. Inosine + Orthophosphate <=> Hypoxanthine + alpha-D-Ribose 1-phosphate (R01863, EC 2.4.2.1). Catalysed by purine-nucleoside phosphorylase: SLINC_5301; purine-nucleoside/S-methyl-5'-thioadenosine phosphorylase / adenosine deaminase: SLINC_2411.
6. Hypoxanthine => Xanthine. Hypoxanthine + NAD+ + H2O <=> Xanthine + NADH + H+ (R01768, EC 1.17.1.4). Catalysed by xanthine dehydrogenase YagR molybdenum-binding subunit: SLINC_4504, SLINC_7860; xanthine dehydrogenase YagS FAD-binding subunit: SLINC_4503, SLINC_7861; xanthine dehydrogenase YagT iron-sulfur-binding subunit: SLINC_4505, SLINC_6311, SLINC_7862.
7. Xanthine => Urate. Xanthine + NAD+ + H2O <=> Urate + NADH + H+ (R02103, EC 1.17.1.4). Catalysed by xanthine dehydrogenase YagR molybdenum-binding subunit: SLINC_4504, SLINC_7860; xanthine dehydrogenase YagS FAD-binding subunit: SLINC_4503, SLINC_7861; xanthine dehydrogenase YagT iron-sulfur-binding subunit: SLINC_4505, SLINC_6311, SLINC_7862.

[Adenine ribonucleotide biosynthesis, IMP => ADP,ATP (module M00049, complete in this genome)]
1. IMP => N6-(1,2-Dicarboxyethyl)-AMP. GTP + IMP + L-Aspartate <=> GDP + Orthophosphate + N6-(1,2-Dicarboxyethyl)-AMP (R01135, EC 6.3.4.4). Catalysed by adenylosuccinate synthase: SLINC_4620.
2. N6-(1,2-Dicarboxyethyl)-AMP => AMP. N6-(1,2-Dicarboxyethyl)-AMP <=> Fumarate + AMP (R01083, EC 4.3.2.2). Catalysed by adenylosuccinate lyase: SLINC_1449.
3. AMP <=> ADP. ATP + AMP <=> 2 ADP (R00127, EC 2.7.4.3). Catalysed by adenylate kinase: SLINC_5062.
4. ADP <=> ATP. ATP + NDP <=> ADP + Nucleoside triphosphate (R00331, EC 2.7.4.6). Catalysed by nucleoside-diphosphate kinase: SLINC_3018.

[Guanine ribonucleotide degradation, GMP => Urate (module M00959, partly present)]
1. GMP => Guanosine. GMP + H2O <=> Guanosine + Orthophosphate (R01227, EC 3.1.3.5). Catalysed by 5'-nucleotidase: SLINC_3974; 5'-nucleotidase: SLINC_3263; 5'-nucleotidase / UDP-sugar diphosphatase: SLINC_4544.
2. Guanosine <=> Guanine. Guanosine + Orthophosphate <=> Guanine + alpha-D-Ribose 1-phosphate (R02147, EC 2.4.2.1). Catalysed by purine-nucleoside phosphorylase: SLINC_5301; purine-nucleoside/S-methyl-5'-thioadenosine phosphorylase / adenosine deaminase: SLINC_2411.
3. Guanine => Xanthine. Reaction R01676. No gene is listed for this step.
4. Xanthine => Urate. Reaction R02103 (SLINC_4504, SLINC_7860, SLINC_4503, SLINC_7861, SLINC_4505, SLINC_6311, SLINC_7862), as in step 7 of module M00958.

[Further reactions]
  Adenine <=> AMP. AMP + Diphosphate <=> Adenine + 5-Phospho-alpha-D-ribose 1-diphosphate (R00190, EC 2.4.2.7). Catalysed by adenine phosphoribosyltransferase: SLINC_1699.
  Adenine => Hypoxanthine. Adenine + H2O <=> Hypoxanthine + Ammonia (R01244, EC 3.5.4.2). Catalysed by adenine deaminase: SLINC_2939.
  Hypoxanthine => IMP. IMP + Diphosphate <=> Hypoxanthine + 5-Phospho-alpha-D-ribose 1-diphosphate (R01132, EC 2.4.2.8). Catalysed by hypoxanthine phosphoribosyltransferase: SLINC_4757.
  GMP => IMP. IMP + Ammonia + NADP+ <=> GMP + NADPH + H+ (R01134, EC 1.7.1.7). Catalysed by GMP reductase: SLINC_1647.
  dGTP => Deoxyguanosine. dGTP + H2O <=> Deoxyguanosine + Triphosphate (R01856, EC 3.1.5.1). Catalysed by dGTPase: SLINC_2852.
  dGMP => Deoxyguanosine. dGMP + H2O <=> Deoxyguanosine + Orthophosphate (R01968, EC 3.1.3.5). Catalysed by 5'-nucleotidase: SLINC_3974; 5'-nucleotidase: SLINC_3263; 5'-nucleotidase / UDP-sugar diphosphatase: SLINC_4544.
  Deoxyguanosine <=> Guanine. Deoxyguanosine + Orthophosphate <=> Guanine + 2-Deoxy-D-ribose 1-phosphate (R01969, EC 2.4.2.1). Catalysed by purine-nucleoside phosphorylase: SLINC_5301.
  Guanine => GMP. GMP + Diphosphate <=> Guanine + 5-Phospho-alpha-D-ribose 1-diphosphate (R01229, EC 2.4.2.8). Catalysed by hypoxanthine phosphoribosyltransferase: SLINC_4757.
  dGMP <=> dGDP. ATP + dGMP <=> ADP + dGDP (R02090, EC 2.7.4.8). Catalysed by guanylate kinase: SLINC_1661.
  Cytosine => Uracil. Cytosine + H2O <=> Uracil + Ammonia (R00974, EC 3.5.4.1). Catalysed by cytosine/creatinine deaminase: SLINC_5006; cytosine/creatinine deaminase: SLINC_4895.
  Uracil => UMP. UMP + Diphosphate <=> Uracil + 5-Phospho-alpha-D-ribose 1-diphosphate (R00966, EC 2.4.2.9). Catalysed by uracil phosphoribosyltransferase: SLINC_4131; pyrimidine operon attenuation protein / uracil phosphoribosyltransferase: SLINC_1670.
  UMP => Uridine. UMP + H2O <=> Uridine + Orthophosphate (R00963, EC 3.1.3.5). Catalysed by 5'-nucleotidase: SLINC_3974; 5'-nucleotidase: SLINC_3263; 5'-nucleotidase / UDP-sugar diphosphatase: SLINC_4544.
  Uridine => UMP. ATP + Uridine <=> ADP + UMP (R00964, EC 2.7.1.48). Catalysed by uridine kinase: SLINC_5293.
  Uridine => UMP. GTP + Uridine <=> GDP + UMP (R00968, EC 2.7.1.48). Catalysed by uridine kinase: SLINC_5293.
  Uridine <=> Uracil. Uridine + Orthophosphate <=> Uracil + alpha-D-Ribose 1-phosphate (R01876, EC 2.4.2.2, 2.4.2.3). Catalysed by pyrimidine-nucleoside phosphorylase: SLINC_8329; uridine phosphorylase: SLINC_1885.
  CMP => Cytidine. CMP + H2O <=> Cytidine + Orthophosphate (R00511, EC 3.1.3.5). Catalysed by 5'-nucleotidase: SLINC_3974; 5'-nucleotidase: SLINC_3263; 5'-nucleotidase / UDP-sugar diphosphatase: SLINC_4544.
  Cytidine => CMP. ATP + Cytidine <=> ADP + CMP (R00513, EC 2.7.1.48). Catalysed by uridine kinase: SLINC_5293.
  CMP <=> CDP. ATP + CMP <=> ADP + CDP (R00512, EC 2.7.4.25). Catalysed by CMP/dCMP kinase: SLINC_2017.
  Cytidine => CMP. GTP + Cytidine <=> GDP + CMP (R00517, EC 2.7.1.48). Catalysed by uridine kinase: SLINC_5293.
  Cytidine => Uridine. Cytidine + H2O <=> Uridine + Ammonia (R01878, EC 3.5.4.5). Catalysed by cytidine deaminase: SLINC_2575, SLINC_5277.
  Cytidine <=> Cytosine. Cytidine + Orthophosphate <=> Cytosine + alpha-D-Ribose 1-phosphate (R02296, EC 2.4.2.2). Catalysed by pyrimidine-nucleoside phosphorylase: SLINC_8329.
  dUMP => dUDP. ATP + dUMP <=> ADP + dUDP (R02098, EC 2.7.4.9). Catalysed by dTMP kinase: SLINC_4703.
  dUMP => Deoxyuridine. dUMP + H2O <=> Deoxyuridine + Orthophosphate (R02102, EC 3.1.3.5). Catalysed by 5'-nucleotidase: SLINC_3974; 5'-nucleotidase: SLINC_3263; 5'-nucleotidase / UDP-sugar diphosphatase: SLINC_4544.
  Deoxyuridine => dUMP. ATP + Deoxyuridine <=> ADP + dUMP (R02099, EC 2.7.1.21). Catalysed by thymidine kinase: SLINC_6258.
  dCMP => Deoxycytidine. dCMP + H2O <=> Deoxycytidine + Orthophosphate (R01664, EC 3.1.3.5). Catalysed by 5'-nucleotidase: SLINC_3974; 5'-nucleotidase: SLINC_3263; 5'-nucleotidase / UDP-sugar diphosphatase: SLINC_4544.
  dCMP <=> dCDP. ATP + dCMP <=> ADP + dCDP (R01665, EC 2.7.4.25). Catalysed by CMP/dCMP kinase: SLINC_2017.
  Deoxycytidine => Deoxyuridine. Deoxycytidine + H2O <=> Deoxyuridine + Ammonia (R02485, EC 3.5.4.5). Catalysed by cytidine deaminase: SLINC_2575, SLINC_5277.
  dCTP => dUTP. dCTP + H2O <=> dUTP + Ammonia (R02325, EC 3.5.4.13). Catalysed by dCTP deaminase: SLINC_4542, SLINC_4543, SLINC_4559.
  dTMP => Thymidine. dTMP + H2O <=> Thymidine + Orthophosphate (R01569, EC 3.1.3.5). Catalysed by 5'-nucleotidase: SLINC_3974; 5'-nucleotidase: SLINC_3263; 5'-nucleotidase / UDP-sugar diphosphatase: SLINC_4544.
  Thymidine => dTMP. ATP + Thymidine <=> ADP + dTMP (R01567, EC 2.7.1.21). Catalysed by thymidine kinase: SLINC_6258.
  Thymidine <=> Thymine. Thymidine + Orthophosphate <=> Thymine + 2-Deoxy-D-ribose 1-phosphate (R01570, EC 2.4.2.2, 2.4.2.4). Catalysed by pyrimidine-nucleoside phosphorylase: SLINC_8329; thymidine phosphorylase: SLINC_5278.
  dTTP => dTMP. dTTP + H2O <=> dTMP + Diphosphate (R11323, EC 3.6.1.-). Catalysed by nucleoside triphosphate pyrophosphatase: SLINC_5307.
  Adenosine <=> AMP. ATP + Adenosine <=> ADP + AMP (R00185, EC 2.7.1.20). Catalysed by adenosine kinase: SLINC_2489, SLINC_5447.
  Adenosine <=> Adenine. Adenosine + Orthophosphate <=> Adenine + alpha-D-Ribose 1-phosphate (R01561, EC 2.4.2.1). Catalysed by purine-nucleoside phosphorylase: SLINC_5301; purine-nucleoside/S-methyl-5'-thioadenosine phosphorylase / adenosine deaminase: SLINC_2411.
  Xanthine => Xanthosine 5'-phosphate. Xanthosine 5'-phosphate + Diphosphate <=> Xanthine + 5-Phospho-alpha-D-ribose 1-diphosphate (R02142, EC 2.4.2.8). Catalysed by hypoxanthine phosphoribosyltransferase: SLINC_4757.
  Xanthosine 5'-phosphate => Xanthosine. Xanthosine 5'-phosphate + H2O <=> Xanthosine + Orthophosphate (R02719, EC 3.1.3.5). Catalysed by 5'-nucleotidase: SLINC_3974; 5'-nucleotidase: SLINC_3263; 5'-nucleotidase / UDP-sugar diphosphatase: SLINC_4544.
  Xanthosine <=> Xanthine. Xanthosine + Orthophosphate <=> Xanthine + alpha-D-Ribose 1-phosphate (R02297, EC 2.4.2.1). Catalysed by purine-nucleoside phosphorylase: SLINC_5301.
  UTP => UMP. UTP + H2O <=> UMP + Diphosphate (R00662, EC 3.6.1.-). Catalysed by nucleoside triphosphate pyrophosphatase: SLINC_5307.
  CTP => CMP. CTP + H2O <=> CMP + Diphosphate (R00515, EC 3.6.1.-). Catalysed by nucleoside triphosphate pyrophosphatase: SLINC_5307.
  XTP => Xanthosine 5'-phosphate. XTP + H2O <=> Xanthosine 5'-phosphate + Diphosphate (R02720, EC 3.6.1.66). Catalysed by XTP/dITP diphosphohydrolase: SLINC_3304.
  dIDP <=> dITP. ATP + dIDP <=> ADP + dITP (R03530, EC 2.7.4.6). Catalysed by nucleoside-diphosphate kinase: SLINC_3018.
  dITP => 2'-Deoxyinosine 5'-phosphate. dITP + H2O <=> 2'-Deoxyinosine 5'-phosphate + Diphosphate (R03531, EC 3.6.1.66). Catalysed by XTP/dITP diphosphohydrolase: SLINC_3304.
  2'-Deoxyinosine 5'-phosphate => Deoxyinosine. 2'-Deoxyinosine 5'-phosphate + H2O <=> Deoxyinosine + Orthophosphate (R12958, EC 3.1.3.5). Catalysed by 5'-nucleotidase: SLINC_3974; 5'-nucleotidase: SLINC_3263; 5'-nucleotidase / UDP-sugar diphosphatase: SLINC_4544.
  Deoxyinosine <=> Hypoxanthine. Deoxyinosine + Orthophosphate <=> Hypoxanthine + 2-Deoxy-D-ribose 1-phosphate (R02748, EC 2.4.2.1). Catalysed by purine-nucleoside phosphorylase: SLINC_5301.
  IDP <=> ITP. ATP + IDP <=> ADP + ITP (R00722, EC 2.7.4.6). Catalysed by nucleoside-diphosphate kinase: SLINC_3018.
  dAMP <=> dADP. ATP + dAMP <=> ADP + dADP (R01547, EC 2.7.4.3). Catalysed by adenylate kinase: SLINC_5062.
  dAMP => Deoxyadenosine. dAMP + H2O <=> Deoxyadenosine + Orthophosphate (R02088, EC 3.1.3.5). Catalysed by 5'-nucleotidase: SLINC_3974; 5'-nucleotidase: SLINC_3263; 5'-nucleotidase / UDP-sugar diphosphatase: SLINC_4544.
  Deoxyadenosine => Deoxyinosine. Deoxyadenosine + H2O <=> Deoxyinosine + Ammonia (R02556, EC 3.5.4.4). Catalysed by adenosine deaminase: SLINC_0522, SLINC_5014, SLINC_5285.
  Deoxyadenosine <=> Adenine. Deoxyadenosine + Orthophosphate <=> Adenine + 2-Deoxy-D-ribose 1-phosphate (R02557, EC 2.4.2.1). Catalysed by purine-nucleoside phosphorylase: SLINC_5301.

[Modules complete in this genome]
  Adenine ribonucleotide biosynthesis, IMP => ADP,ATP (M00049)
  Guanine ribonucleotide biosynthesis, IMP => GDP,GTP (M00050)
  Pyrimidine ribonucleotide biosynthesis, UMP => UDP/UTP,CDP/CTP (M00052)
  Deoxyribonucleotide biosynthesis, ADP/GDP/CDP/UDP => dATP/dGTP/dCTP/dUTP (M00053)
  Pyrimidine deoxyribonucleotide biosynthesis, UDP => dTTP (M00938)
  Adenine ribonucleotide degradation, AMP => Urate (M00958)
